One subsystem of EMBL GEMs Neisseria mucosa C102, a genome-scale metabolic model of Neisseria mucosa C102: 77 reactions and 36 genes.
The model file names no subsystems; reactions are grouped by the subsystem or pathway that their identifiers have in BiGG, VMH, KEGG or MetaCyc, so a group may be only a fragment of its pathway.

- AMP + ATP <=> 2 ADP in the cytosol. Adenylate kinase (EC 2.7.4.3), encoded by WP_003746105.1.
- AMP + GTP <=> ADP + GDP in the cytosol. Adentylate kinase (GTP) (EC 2.7.4.4), encoded by WP_003746105.1.
- ADPribose + H2O => AMP + 2 H+ + Alpha-D-Ribose 5-phosphate in the cytosol. ADPribose diphosphatase (EC 3.6.1.13), encoded by WP_003747210.1.
- Adenine + 5-Phospho-alpha-D-ribose 1-diphosphate => AMP + Diphosphate in the cytosol. Adenine phosphoribosyltransferase (EC 2.4.2.8), encoded by WP_003745823.1 or WP_003748924.1.
- 2 ATP + H+ => P1,P4-Bis(5'-adenosyl) tetraphosphate + Diphosphate in the cytosol. Ap4A synthetase (EC 2.7.7), encoded by WP_003749305.1.
- P1,P4-Bis(5'-adenosyl) tetraphosphate + H2O => 2 ADP + 2 H+ in the cytosol. Ap4A hydrolase (EC 3.6.1.41), encoded by WP_003746004.1.
- ATP + H+ + H2O => ITP + Ammonium in the cytosol. ATP amine hydrolysis (spontaneous) (EC 3.5.4.18), spontaneous (no gene).
- AMP + ITP <=> ADP + IDP in the cytosol. Adentylate kinase (ITP), encoded by WP_003746105.1.
- H2O + ITP => H+ + IDP + Phosphate in the cytosol. Nucleoside-triphosphatase (ITP) (EC 3.6.1.5), encoded by WP_003747784.1.
- H2O + ITP => H+ + IMP + Diphosphate in the cytosol. Nucleoside triphosphate pyrophosphorylase (itp) (EC 3.6.1.8), encoded by WP_003746995.1.
- H2O + IMP => Inosine + Phosphate in the cytosol. 5'-nucleotidase (IMP) (EC 3.1.3.5), encoded by WP_003746512.1.
- ATP + Inosine => ADP + H+ + IMP in the cytosol. Insosine kinase (EC 2.7.1.73), no gene assigned.
- Cytosine + H+ + H2O => Ammonium + Uracil in the cytosol. Cytosine deaminase (EC 3.5.4.1), encoded by WP_003746499.1.
- 5-Phospho-alpha-D-ribose 1-diphosphate + Uracil => Diphosphate + UMP in the cytosol. Uracil phosphoribosyltransferase (EC 2.4.2.9), encoded by WP_003746048.1.
- H2O + UMP => Phosphate + Uridine in the cytosol. 5'-nucleotidase (UMP) (EC 3.1.3.5), encoded by WP_003746512.1 or WP_003747681.1.
- ATP + Uridine => ADP + H+ + UMP in the cytosol. Uridine kinase  ATPUridine (EC 2.7.1.48), no gene assigned.
- ATP + UMP <=> ADP + UDP in the cytosol. UMP kinase (EC 2.7.4.4), encoded by WP_003708812.1 or WP_003747017.1.
- ATP + CMP <=> ADP + CDP in the cytosol. Cytidylate kinase (CMP) (EC 2.7.4.25), encoded by WP_003747017.1.
- ATP + CDP <=> ADP + CTP in the cytosol. Nucleoside-diphosphate kinase (ATP:CDP) (EC 2.7.4.6), encoded by WP_003746105.1 or WP_003747024.1.
- CTP + H2O => CDP + H+ + Phosphate in the cytosol. Nucleoside-triphosphatase (CTP) (EC 3.6.1.5), encoded by WP_003747784.1.
- CDP + Reduced thioredoxin => DCDP + H2O + Oxidized thioredoxin in the cytosol. Ribonucleoside-diphosphate reductase (CDP) (EC 1.17.4.1), encoded by WP_003681479.1 or (WP_003746623.1 and WP_003746627.1) or (WP_003681479.1 and WP_003746623.1 and WP_003746627.1).
- ATP + DCMP <=> ADP + DCDP in the cytosol. Cytidylate kinase (dCMP) (EC 2.7.4.25), encoded by WP_003747017.1.
- ATP + DCDP <=> ADP + DCTP in the cytosol. Nucleoside-diphosphate kinase (ATP:dCDP) (EC 2.7.4.6), encoded by WP_003746105.1 or WP_003747024.1.
- DCTP + H+ + H2O => DUTP + Ammonium in the cytosol. DCTP deaminase (EC 3.5.4.13), encoded by WP_003680541.1.
- DUTP + H2O => DUMP + H+ + Diphosphate in the cytosol. DUTP diphosphatase (EC 3.6.1.23), encoded by WP_003680707.1.
- DUMP + H2O => Deoxyuridine + Phosphate in the cytosol. 5'-nucleotidase (dUMP) (EC 3.1.3.89), encoded by WP_003746512.1.
- ATP + Deoxyuridine => ADP + DUMP + H+ in the cytosol. Deoxyuridine kinase (ATP:Deoxyuridine) (EC 2.7.1.21), no gene assigned.
- DUMP + 5,10-Methylenetetrahydrofolate => 7,8-Dihydrofolate + DTMP in the cytosol. Thymidylate synthase (EC 2.1.1.45), encoded by WP_003745852.1.
- ATP + DTMP <=> ADP + DTDP in the cytosol. DTMP kinase (EC 2.7.4.9), encoded by WP_003747283.1.
- ATP + DTDP <=> ADP + DTTP in the cytosol. Nucleoside-diphosphate kinase (ATP:dTDP) (EC 2.7.4.6), encoded by WP_003746105.1 or WP_003747024.1.
- DTMP + H2O => Phosphate + Thymidine in the cytosol. 5'-nucleotidase (dTMP) (EC 3.1.3.89), encoded by WP_003746512.1.
- ATP + Thymidine => ADP + DTMP + H+ in the cytosol. Thymidine kinase (ATP:thymidine) (EC 2.7.1.21), no gene assigned.
- ATP + DUMP <=> ADP + DUDP in the cytosol. Uridylate kinase (dUMP) (EC 2.7.4.9), encoded by WP_003708812.1.
- ATP + DUDP <=> ADP + DUTP in the cytosol. Nucleoside-diphosphate kinase (ATP:dUDP) (EC 2.7.4.6), encoded by WP_003746105.1 or WP_003747024.1.
- DCTP + H2O => DCMP + H+ + Diphosphate in the cytosol. Nucleoside triphosphate pyrophosphorylase (dctp) (EC 3.6.1.65), encoded by WP_003746642.1.
- DCMP + H2O => Deoxycytidine + Phosphate in the cytosol. 5'-nucleotidase (dCMP) (EC 3.1.3.89), encoded by WP_003746512.1.
- CTP + H2O => CMP + H+ + Diphosphate in the cytosol. Nucleoside triphosphate pyrophosphorylase (ctp) (EC 3.6.1.8), encoded by WP_003746642.1.
- CTP + Reduced thioredoxin => DCTP + H2O + Oxidized thioredoxin in the cytosol. Ribonucleoside triphosphate reductase  CTP (EC 1.17.4.2), encoded by WP_081456502.1.
- 2 GTP => 2 Diphosphate + Cyclic diguanosine monophosphate in the cytosol. Diguanylate cyclase, encoded by WP_003748301.1 or WP_003748302.1 or WP_003748666.1 or WP_003748667.1 or WP_003748951.1.
- GTP + H+ + H2O => Ammonium + XTP in the cytosol. GTP amine hydrolysis (spontaneous), spontaneous (no gene).
- H2O + XTP => H+ + Diphosphate + Xanthosine 5'-phosphate in the cytosol. Nucleoside triphosphate pyrophosphorylase (xtp) (EC 3.6.1.66), encoded by WP_003746995.1.
- H2O + Xanthosine 5'-phosphate => Phosphate + Xanthosine in the cytosol. 5'-nucleotidase (XMP) (EC 3.1.3.5), encoded by WP_003746512.1.
- H2O + 5-Phosphoguanylyl(3->5)guanosine => 2 GMP + H+ in the cytosol. Linear diguanylate phosphodiesterase, no gene assigned.
- ATP + GMP <=> ADP + GDP in the cytosol. Guanylate kinase (GMP:ATP) (EC 2.7.4.8), encoded by WP_003745825.1.
- GMP + H2O => Guanosine + Phosphate in the cytosol. 5'-nucleotidase (GMP) (EC 3.1.3.5), encoded by WP_003746512.1.
- ATP + Guanosine => ADP + GMP + H+ in the cytosol. Guanosine kinase (EC 2.7.1.73), no gene assigned.
- ATP + GDP <=> ADP + GTP in the cytosol. Nucleoside-diphosphate kinase (ATP:GDP) (EC 2.7.4.6), encoded by WP_003746105.1 or WP_003747024.1.
- ATP + UDP <=> ADP + UTP in the cytosol. Nucleoside-diphosphate kinase (ATP:UDP) (EC 2.7.4.6), encoded by WP_003746105.1 or WP_003747024.1.
- Reduced thioredoxin + UTP => DUTP + H2O + Oxidized thioredoxin in the cytosol. Ribonucleoside triphosphate reductase  UTP (EC 1.17.4.2), encoded by WP_081456502.1.
- ATP + H+ + Nicotinate D-ribonucleotide <=> Deamino-NAD+ + Diphosphate in the cytosol. Nicotinate-nucleotide adenylyltransferase (EC 2.7.7.18), encoded by WP_003749340.1.
- DIMP + H2O => Deoxyinosine + Phosphate in the cytosol. 5'-nucleotidase (dIMP), encoded by WP_003746512.1.
- Deoxyinosine + Phosphate <=> 2-Deoxy-D-ribose 1-phosphate + Hypoxanthine in the cytosol. Purine-nucleoside phosphorylase (Deoxyinosine) (EC 2.4.2.4), no gene assigned.
- Deoxyguanosine + Phosphate <=> 2-Deoxy-D-ribose 1-phosphate + Guanine in the cytosol. Purine-nucleoside phosphorylase (Deoxyguanosine) (EC 2.4.2.4), no gene assigned.
- Guanine + 5-Phospho-alpha-D-ribose 1-diphosphate => GMP + Diphosphate in the cytosol. Guanine phosphoribosyltransferase (EC 2.4.2.8), encoded by WP_003747943.1 or WP_003748924.1.
- Hypoxanthine + 5-Phospho-alpha-D-ribose 1-diphosphate => IMP + Diphosphate in the cytosol. Hypoxanthine phosphoribosyltransferase (Hypoxanthine) (EC 2.4.2.8), encoded by WP_003747943.1 or WP_003748924.1.
- CMP + H2O => Cytidine + Phosphate in the cytosol. 5'-nucleotidase (CMP) (EC 3.1.3.91), encoded by WP_003746512.1 or WP_003747681.1.
- AMP + H2O => Adenosine + Phosphate in the cytosol. 5'-nucleotidase (AMP) (EC 3.1.3.5), encoded by WP_003746512.1.
- Adenosine + H+ + H2O => Inosine + Ammonium in the cytosol. Adenosine deaminase (EC 3.5.4.4), encoded by WP_003746493.1.
- Adenosine + ATP => ADP + AMP + H+ in the cytosol. Adenosine kinase (EC 2.7.1.74), encoded by WP_003746105.1.
- GTP + H2O => GDP + H+ + Phosphate in the cytosol. Nucleoside-triphosphatase (GTP) (EC 3.6.5.6), encoded by WP_003747784.1.
- GTP + H2O => GMP + H+ + Diphosphate in the cytosol. Nucleoside triphosphate pyrophosphorylase (gtp) (EC 3.6.1.8), encoded by WP_003746642.1.
- ADP + Reduced thioredoxin => DADP + H2O + Oxidized thioredoxin in the cytosol. Ribonucleoside-diphosphate reductase (ADP) (EC 1.17.4.1), encoded by WP_003681479.1 or (WP_003746623.1 and WP_003746627.1) or (WP_003681479.1 and WP_003746623.1 and WP_003746627.1).
- ATP + DAMP <=> ADP + DADP in the cytosol. Deoxyadenylate kinase (EC 2.7.4.3), encoded by WP_003746105.1 or WP_003746817.1.
- ATP + DADP <=> ADP + DATP in the cytosol. Nucleoside-diphosphate kinase (ATP:dADP) (EC 2.7.4.6), encoded by WP_003746105.1 or WP_003747024.1.
- DATP + H2O => DAMP + H+ + Diphosphate in the cytosol. Nucleoside triphosphate pyrophosphorylase (datp) (EC 3.6.1.19), encoded by WP_003746264.1.
- DAMP + H2O => Deoxyadenosine + Phosphate in the cytosol. 5'-nucleotidase (dAMP) (EC 3.1.3.89), encoded by WP_003746512.1.
- Deoxyadenosine + H+ + H2O => Deoxyinosine + Ammonium in the cytosol. Deoxyadenosine deaminase (EC 3.5.4.4), encoded by WP_003746493.1.
- GDP + Reduced thioredoxin => DGDP + H2O + Oxidized thioredoxin in the cytosol. Ribonucleoside-diphosphate reductase (GDP) (EC 1.17.4.1), encoded by WP_003681479.1 or (WP_003746623.1 and WP_003746627.1) or (WP_003681479.1 and WP_003746623.1 and WP_003746627.1).
- ATP + DGMP <=> ADP + DGDP in the cytosol. Deoxyguanylate kinase (dGMP:ATP) (EC 2.7.4.8), encoded by WP_003745825.1.
- ATP + DGDP <=> ADP + DGTP in the cytosol. Nucleoside-diphosphate kinase (ATP:dGDP) (EC 2.7.4.6), encoded by WP_003746105.1 or WP_003747024.1.
- DGTP + H2O => DGMP + H+ + Diphosphate in the cytosol. Nucleoside triphosphate pyrophosphorylase (dgtp) (EC 3.6.1.19), encoded by WP_003746642.1.
- DGMP + H2O => Deoxyguanosine + Phosphate in the cytosol. 5'-nucleotidase (dGMP) (EC 3.1.3.89), encoded by WP_003746512.1.
- DGTP + H2O => Deoxyguanosine + Inorganic triphosphate in the cytosol. Nucleoside triphosphate tripolyhydrolase (EC 3.1.5.1), encoded by WP_003748834.1.
- Reduced thioredoxin + UDP => DUDP + H2O + Oxidized thioredoxin in the cytosol. Ribonucleoside-diphosphate reductase (UDP) (EC 1.17.4.1), encoded by WP_003681479.1 or (WP_003746623.1 and WP_003746627.1) or (WP_003681479.1 and WP_003746623.1 and WP_003746627.1).
- ATP + Reduced thioredoxin => DATP + H2O + Oxidized thioredoxin in the cytosol. Ribonucleoside triphosphate reductase  ATP (EC 1.17.4.2), encoded by WP_081456502.1.
- GTP + Reduced thioredoxin => DGTP + H2O + Oxidized thioredoxin in the cytosol. Ribonucleoside triphosphate reductase  GTP (EC 1.17.4.2), encoded by WP_081456502.1.
- 5-Phospho-alpha-D-ribose 1-diphosphate + Xanthine => Diphosphate + Xanthosine 5'-phosphate in the cytosol. Xanthine phosphoribosyltransferase (EC 2.4.2.8), encoded by WP_003748924.1.

Subsystem: Nucleotide Salvage Pathway